One subsystem of AGORA2 Staphylococcus epidermidis NIHLM049, a genome-scale metabolic model of Staphylococcus epidermidis NIHLM049, version 2.01: 10 reactions and 8 genes.

- 2-trans,6-trans,10-trans-geranylgeranyl diphosphate(3-) + Isopentenyl diphosphate -> all-trans-Pentaprenyl diphosphate + Diphosphate in the cytosol. geranylgeranyltranstransferase (EC 2.5.1.81), encoded by HMPREF9987_RS04745 or HMPREF9987_RS04735.
- Isopentenyl diphosphate + all-trans-Pentaprenyl diphosphate -> all-trans-Hexaprenyl diphosphate + Diphosphate in the cytosol. trans-pentaprenyltranstransferase (EC 2.5.1.90), encoded by HMPREF9987_RS04745 or HMPREF9987_RS04735.
- all-trans-Hexaprenyl diphosphate + Isopentenyl diphosphate -> all-trans-Heptaprenyl diphosphate + Diphosphate in the cytosol. trans-hexaprenyltranstransferase (EC 2.5.1.30), encoded by HMPREF9987_RS04735 and HMPREF9987_RS04745.
- all-trans-Heptaprenyl diphosphate + Isopentenyl diphosphate -> all-trans-Octaprenyl diphosphate + Diphosphate in the cytosol. all-trans-Heptaprenyltransferase (EC 2.5.1.90), no gene assigned.
- Dimethylallyl diphosphate + Leachianone G <-> Diphosphate + Sophoraflavanone G in the cytosol. dimethylallyl-diphosphate:leachianone-G 2-dimethylallyltransferase, encoded by HMPREF9987_RS05560.
- 2-C-methyl-D-erythritol 4-phosphate + CTP + H+ -> 4-(cytidine 5-diphospho)-2-C-methyl-D-erythritol + Diphosphate in the cytosol. 2-C-methyl-D-erythritol 4-phosphate cytidylyltransferase (EC 2.7.7.60), encoded by HMPREF9987_RS09060 or EQW00_RS11040.
- 4-(cytidine 5-diphospho)-2-C-methyl-D-erythritol + ATP -> 2-phospho-4-(cytidine 5-diphospho)-2-C-methyl-D-erythritol + ADP + H+ in the cytosol. 4-(cytidine 5-diphospho)-2-C-methyl-D-erythritol kinase (EC 2.7.1.148), encoded by HMPREF9987_RS09425.
- Dimethylallyl diphosphate + Naringenin <-> Flavaprenin + Diphosphate in the cytosol. dimethylallyl-diphosphate:naringenin 8-dimethylallyltransferase, encoded by HMPREF9987_RS06725.
- H2O + O2 + Prenyl-L-cysteine -> L-cysteine + Hydrogen peroxide + Prenal in the cytosol. S-prenyl-L-cysteine:oxygen oxidoreductase, encoded by msrA or msrA.
- Farnesyl diphosphate + 4 Isopentenyl diphosphate -> all-trans-Heptaprenyl diphosphate + 4 Diphosphate in the cytosol. prenyl transferase (EC 2.5.1.30), no gene assigned.

Subsystem: Terpenoid backbone biosynthesis